One subsystem of Gut microbiome atlas model msp_0154, a genome-scale metabolic model of Fusicatenibacter saccharivorans (metagenomic species pangenome msp_0154): 6 reactions.
The model file names no subsystems; reactions are grouped by the subsystem or pathway that their identifiers have in BiGG, VMH, KEGG or MetaCyc, so a group may be only a fragment of its pathway.

- NADPH + H+ + 3-Oxostearoyl-CoA → NADP + 3-Hydroxystearoyl-CoA in the cytosol. rxn07573 (EC 1.1.1.-), no gene assigned.
- H2O + strcoa → CoA + H+ + ocdca in the cytosol. fatty-acid-CoA thioesterase (octadecanoate) (EC 3.1.2.2), no gene assigned.
- H2O + Oleoyl-CoA → CoA + H+ + Oleate in the cytosol. Oleoyl-CoA hydrolase (EC 3.1.2.2), no gene assigned.
- H2O + Linoleoyl-CoA → CoA + H+ + Linoleate in the cytosol. Linoleoyl-CoA hydrolase (EC 3.1.2.2), no gene assigned.
- H2O + alpha-Linolenoyl-CoA → CoA + H+ + Linolenate in the cytosol. rxn11713 (EC 3.1.2.2), no gene assigned.
- H2O + gamma-Linolenoyl-CoA → CoA + H+ + Gamolenic acid in the cytosol. rxn11716 (EC 3.1.2.2), no gene assigned.

Subsystem: Biosynthesis of unsaturated fatty acids